iRC1080 (opencobra/m_model_collection): Transport, Golgi
Organism: an organism or community that the file does not name
5 reactions.
The model file names no subsystems; reactions are grouped by the subsystem or pathway that their identifiers have in BiGG, VMH, KEGG or MetaCyc, so a group may be only a fragment of its pathway.

1. protein-linked hydroxyproline transport (Golgi) (4HPROtg)
   trans-4-Hydroxy-L-proline (protein-linked) [cytosol] ⇌ trans-4-Hydroxy-L-proline (protein-linked) [Golgi Apparatus]

2. S-Adenosylhomocysteine transport, Golgi (AHCYStg)
   S-Adenosyl-L-homocysteine [cytosol] ⇌ S-Adenosyl-L-homocysteine [Golgi Apparatus]

3. S-Adenosyl-L-methionine transport (Golgi) (AMETtg)
   S-Adenosyl-L-methionine [cytosol] ⇌ S-Adenosyl-L-methionine [Golgi Apparatus]

4. UDP-arabinose transport (Golgi) (UDPARAtg)
   UDP-L-arabinose [cytosol] ⇌ UDP-L-arabinose [Golgi Apparatus]

5. udp intracellular transport, golgi (UDPtg)
   UDP [cytosol] + H+ [cytosol] ⇌ UDP [Golgi Apparatus]